One subsystem of Path2Models BMID000000141177, a genome-scale metabolic model of Buchnera aphidicola subsp. Baizongia pistaciae (strain Bp): 1 reaction and 2 genes.
The model assigns no subsystems; reactions are grouped by the KEGG pathway of their KEGG reaction, so a group may be only a fragment of its pathway. Arrows are two-way because the pipeline did not curate directions.

- (6R)-5,10-methylenetetrahydrofolate + H2O + glycine <-> L-serine + (6S)-5,6,7,8-tetrahydrofolate in the intracellular. 5,10-Methylenetetrahydrofolate:glycine hydroxymethyltransferase (EC 2.1.2.1), encoded by bbp268 or MetaCyc_BU289_MONOMER. KEGG R00945.

Subsystem: Cyanoamino acid metabolism